One subsystem of 2015_07_20_model (marichards/methanococcus), a genome-scale metabolic model of an organism or community that the file does not name: 7 reactions and 9 genes.

reaction | equation | compartment | EC | gene rule | PMID
UMP:pyrophosphate phosphoribosyltransferase | Uracil + PRPP -> PPi + UMP | cytosol | 2.4.2.9 | mmp0680 | -
(S)-Dihydroorotate amidohydrolase | H2O + S-Dihydroorotate <-> H + N-Carbamoyl-L-aspartate | cytosol | 3.5.2.3 | mmp1009 | -
Carbon-dioxide:L-glutamine amido-ligase (ADP-forming, | H2O + 2 ATP + H2CO3 + L-Glutamine -> H + Phosphate + 2 ADP + L-Glutamate + Carbamoylphosphate | cytosol | 6.3.5.5 | mmp1589 and mmp1013 | -
Carbamoyl-phosphate:L-aspartate carbamoyltransferase | L-Aspartate + Carbamoylphosphate -> 2 H + Phosphate + N-Carbamoyl-L-aspartate | cytosol | 2.1.3.2 | mmp1104 or mmp1659 | -
(S)-Dihydroorotate:(acceptor) oxidoreductase | NAD + S-Dihydroorotate <-> H + NADH + Orotate | cytosol | 1.3.1.14, 1.3.99.11, 1.3.3.2 | - | -
Orotidine-5'-phosphate:pyrophosphate phosphoribosyltransferase | PRPP + Orotate -> PPi + Orotidylic_acid | cytosol | 2.4.2.10 | mmp0079 or mmp1492 | -
Orotidine-5'-phosphate carboxy-lyase | H + Orotidylic_acid -> CO2 + UMP | cytosol | 4.1.1.23 | mmp0602 | -

Subsystem: De Novo Pyrimidine Synthesis